Lactobacillus rhamnosus strain Lrh27 (Tjmoutinho/Lactobacillus): Cysteine and methionine metabolism
Organism: Lacticaseibacillus rhamnosus
10 reactions and 14 genes.
The model file names no subsystems; reactions are grouped by the subsystem or pathway that their identifiers have in BiGG, VMH, KEGG or MetaCyc, so a group may be only a fragment of its pathway.

1. acetyl-CoA:L-serine O-acetyltransferase, EC 2.3.1.30
   Acetyl-CoA + L-Serine => CoA + O-Acetyl-L-serine  (cytosol)
   Genes: 47715_._159_._peg_._3128

2. O3-acetyl-L-serine:hydrogen-sulfide 2-amino-2-carboxyethyltransferase, EC 2.5.1.47, 2.5.1.65
   H2S + O-Acetyl-L-serine => Acetate + L-Cysteine  (cytosol)
   Genes: 47715_._159_._peg_._695

3. L-Cysteine hydrogen-sulfide-lyase (deaminating; pyruvate-forming), EC 4.1.99.1, 4.4.1.1, 4.4.1.28
   H2O + L-Cysteine => NH3 + Pyruvate + H+ + H2S  (cytosol)
   Genes: (47715_._159_._peg_._3127 or 47715_._159_._peg_._691) or 47715_._159_._peg_._2471

4. Methylthioadenosine methylthioribohydrolase, EC 3.2.2.16, 3.2.2.9
   H2O + 5-Methylthioadenosine <=> Adenine + 5-Methylthio-D-ribose  (cytosol)
   Genes: 47715_._159_._peg_._404 and 47715_._159_._peg_._404

5. S-Adenosyl-L-homocysteine homocysteinylribohydrolase, EC 3.2.2.9
   H2O + S-Adenosyl-homocysteine <=> Adenine + S-Ribosylhomocysteine  (cytosol)
   Genes: 47715_._159_._peg_._404 and 47715_._159_._peg_._404

6. 5-Methyltetrahydropteroyltri-L-glutamate:L-homocysteine S-methyltransferase, EC 2.1.1.14
   Homocysteine + 5-Methyltetrahydropteroyltri-L-glutamate <=> L-Methionine + Tetrahydropteroyltri-L-glutamate  (cytosol)
   Genes: 47715_._159_._peg_._669

7. ATP:L-methionine S-adenosyltransferase, EC 2.5.1.6
   H2O + ATP + L-Methionine => Phosphate + PPi + S-Adenosyl-L-methionine + H+  (cytosol)
   Genes: 47715_._159_._peg_._2455

8. 2-keto-4-methylthiobutyrate transamination, EC 2.6.1.5, 2.6.1.57
   L-Glutamate + 4-methylthio 2-oxobutyrate <=> 2-Oxoglutarate + L-Methionine  (cytosol)
   Genes: 47715_._159_._peg_._2496

9. 3-Mercaptolactate:NAD+ oxidoreductase, EC 1.1.1.27
   NAD + 3-Mercaptolactate <=> NADH + H+ + Mercaptopyruvate  (cytosol)
   Genes: 47715_._159_._peg_._1628 or 47715_._159_._peg_._2616 or 47715_._159_._peg_._382 or 47715_._159_._peg_._660

10. Succinyl-CoA:L-homoserine O-succinyltransferase, EC 2.3.1.46
   Succinyl-CoA + L-Homoserine => CoA + O-Succinyl-L-homoserine  (cytosol)
   Genes: 47715_._159_._peg_._696